A KEGG organism pathway
Organism: Methanothermobacter thermautotrophicus (Prokaryotes > Archaea > Methanobacteriota > Methanothermobacter) (part 1 of 4)
Genes are placed on KEGG's reference pathway by orthology. The organism may not use every step.

[Reaction sequence 1]
Step 1: 2-Oxoglutarate + Acetyl-CoA <=> (R)-2-Hydroxybutane-1,2,4-tricarboxylate. Acetyl-CoA + H2O + 2-Oxoglutarate <=> (R)-2-Hydroxybutane-1,2,4-tricarboxylate + CoA (R00271, EC 2.3.3.14). Catalysed by methanogen homocitrate synthase: MTH_1630.
Step 2: (R)-2-Hydroxybutane-1,2,4-tricarboxylate <=> (Z)-But-1-ene-1,2,4-tricarboxylate. (R)-2-Hydroxybutane-1,2,4-tricarboxylate <=> (Z)-But-1-ene-1,2,4-tricarboxylate + H2O (R03444, EC 4.2.1.114). Catalysed by methanogen homoaconitase large subunit: MTH_1631; methanogen homoaconitase small subunit: MTH_829.
Step 3: (Z)-But-1-ene-1,2,4-tricarboxylate <=> Homoisocitrate. Homoisocitrate <=> (Z)-But-1-ene-1,2,4-tricarboxylate + H2O (R04371, EC 4.2.1.114). Catalysed by methanogen homoaconitase large subunit: MTH_1631; methanogen homoaconitase small subunit: MTH_829.
- Alternative to steps 2-3: (R)-2-Hydroxybutane-1,2,4-tricarboxylate <=> Homoisocitrate (R09720, EC 4.2.1.114). Catalysed by methanogen homoaconitase large subunit: MTH_1631; methanogen homoaconitase small subunit: MTH_829.
Step 4: Homoisocitrate <=> 2-Oxoadipate. Homoisocitrate + NAD+ <=> 2-Oxoadipate + CO2 + NADH + H+ (R01934, EC 1.1.1.87). Catalysed by methanogen homoisocitrate dehydrogenase: MTH_184.
Step 5: 2-Oxoadipate + Acetyl-CoA <=> (R)-(Homo)2-citrate. 2-Oxoadipate + Acetyl-CoA + H2O <=> (R)-(Homo)2-citrate + CoA (R08331, EC 2.3.3.-). Catalysed by methanogen homocitrate synthase: MTH_1630.
Step 6: (R)-(Homo)2-citrate <=> cis-(Homo)2-aconitate. (R)-(Homo)2-citrate <=> cis-(Homo)2-aconitate + H2O (R10392, EC 4.2.1.114). Catalysed by methanogen homoaconitase large subunit: MTH_1631; methanogen homoaconitase small subunit: MTH_829.
Step 7: cis-(Homo)2-aconitate <=> (-)-threo-Iso(homo)2-citrate. cis-(Homo)2-aconitate + H2O <=> (-)-threo-Iso(homo)2-citrate (R10393, EC 4.2.1.114). Catalysed by methanogen homoaconitase large subunit: MTH_1631; methanogen homoaconitase small subunit: MTH_829.
- Alternative to steps 6-7: (R)-(Homo)2-citrate <=> (-)-threo-Iso(homo)2-citrate (R10391, EC 4.2.1.114). Catalysed by methanogen homoaconitase large subunit: MTH_1631; methanogen homoaconitase small subunit: MTH_829.
Step 8: (-)-threo-Iso(homo)2-citrate <=> 2-Oxopimelate. (-)-threo-Iso(homo)2-citrate + NAD+ <=> 2-Oxopimelate + CO2 + NADH + H+ (R08214, EC 1.1.1.-). Catalysed by methanogen homoisocitrate dehydrogenase: MTH_184.
Step 9: 2-Oxopimelate + Acetyl-CoA <=> (R)-(Homo)3-citrate. 2-Oxopimelate + Acetyl-CoA + H2O <=> (R)-(Homo)3-citrate + CoA (R08332, EC 2.3.3.-). Catalysed by methanogen homocitrate synthase: MTH_1630.
Step 10: (R)-(Homo)3-citrate <=> cis-(Homo)3-aconitate. (R)-(Homo)3-citrate <=> cis-(Homo)3-aconitate + H2O (R10395, EC 4.2.1.114). Catalysed by methanogen homoaconitase large subunit: MTH_1631; methanogen homoaconitase small subunit: MTH_829.
Step 11: cis-(Homo)3-aconitate <=> (-)-threo-Iso(homo)3-citrate. cis-(Homo)3-aconitate + H2O <=> (-)-threo-Iso(homo)3-citrate (R10396, EC 4.2.1.114). Catalysed by methanogen homoaconitase large subunit: MTH_1631; methanogen homoaconitase small subunit: MTH_829.
- Alternative to steps 10-11: (R)-(Homo)3-citrate <=> (-)-threo-Iso(homo)3-citrate (R10394, EC 4.2.1.114). Catalysed by methanogen homoaconitase large subunit: MTH_1631; methanogen homoaconitase small subunit: MTH_829.
Step 12: (-)-threo-Iso(homo)3-citrate <=> 2-Oxosuberate. (-)-threo-Iso(homo)3-citrate + NAD+ <=> 2-Oxosuberate + CO2 + NADH + H+ (R08215, EC 1.1.1.-). Catalysed by methanogen homoisocitrate dehydrogenase: MTH_184.

[Reaction sequence 2]
Step 1: Uroporphyrinogen III <=> Precorrin 2. 2 S-Adenosyl-L-methionine + Uroporphyrinogen III <=> 2 S-Adenosyl-L-homocysteine + Precorrin 2 (R03194, EC 2.1.1.107). Catalysed by uroporphyrin-III C-methyltransferase: MTH_167.
Step 2: Precorrin 2 <=> Sirohydrochlorin. Precorrin 2 + NAD+ <=> Sirohydrochlorin + NADH + H+ (R03947, EC 1.3.1.76). Catalysed by precorrin-2 dehydrogenase: MTH_1013.
Step 3: Sirohydrochlorin <=> Cobalt-sirohydrochlorin. Sirohydrochlorin + Cobalt ion <=> Cobalt-sirohydrochlorin + 2 H+ (R05807, EC 4.99.1.3). Catalysed by sirohydrochlorin cobalto/nickelchelatase: MTH_1397.
Step 4: Cobalt-sirohydrochlorin <=> Cobalt-factor III. Cobalt-sirohydrochlorin + S-Adenosyl-L-methionine <=> Cobalt-factor III + S-Adenosyl-L-homocysteine (R05808, EC 2.1.1.151). Catalysed by precorrin-2/cobalt-factor-2 C20-methyltransferase: MTH_1348.
Step 5: Cobalt-factor III <=> Cobalt-precorrin 4. S-Adenosyl-L-methionine + Cobalt-factor III + Reduced acceptor <=> S-Adenosyl-L-homocysteine + Cobalt-precorrin 4 + Acceptor (R11580, EC 2.1.1.272). Catalysed by precorrin-3B C17-methyltransferase / cobalt-factor III methyltransferase: MTH_1403.
Step 6: Cobalt-precorrin 4 <=> Cobalt-precorrin 5A. Cobalt-precorrin 4 + S-Adenosyl-L-methionine <=> Cobalt-precorrin 5A + S-Adenosyl-L-homocysteine (R05810, EC 2.1.1.271). Catalysed by precorrin-4/cobalt-precorrin-4 C11-methyltransferase: MTH_602.
Step 7: Cobalt-precorrin 5A <=> Cobalt-precorrin 5B. Cobalt-precorrin 5A + H2O <=> Cobalt-precorrin 5B + Acetaldehyde (R07772, EC 3.7.1.12). Catalysed by cobalt-precorrin 5A hydrolase: MTH_1408.
Step 8: Cobalt-precorrin 5B <=> Cobalt-precorrin 6. Cobalt-precorrin 5B + S-Adenosyl-L-methionine <=> Cobalt-precorrin 6 + S-Adenosyl-L-homocysteine (R07773, EC 2.1.1.195). Catalysed by cobalt-precorrin-5B (C1)-methyltransferase: MTH_808.
Step 9: Cobalt-precorrin 6 <=> Cobalt-dihydro-precorrin 6. Cobalt-precorrin 6 + NADH + H+ <=> Cobalt-dihydro-precorrin 6 + NAD+ (R05812, EC 1.3.1.106). Catalysed by precorrin-6A/cobalt-precorrin-6A reductase: MTH_1002.
Step 10: Cobalt-dihydro-precorrin 6 <=> Cobalt-precorrin 7. Cobalt-dihydro-precorrin 6 + S-Adenosyl-L-methionine <=> Cobalt-precorrin 7 + S-Adenosyl-L-homocysteine + CO2 (R07774, EC 2.1.1.196). Catalysed by cobalt-precorrin-6B (C15)-methyltransferase: MTH_146.
Step 11: Cobalt-precorrin 7 <=> Cobalt-precorrin 8. Cobalt-precorrin 7 + S-Adenosyl-L-methionine <=> Cobalt-precorrin 8 + S-Adenosyl-L-homocysteine (R07775, EC 2.1.1.289). Catalysed by cobalt-precorrin-7 (C5)-methyltransferase: MTH_1514.
Step 12: Cobalt-precorrin 8 <=> Cobyrinate (R05814, EC 5.4.99.60). Catalysed by precorrin-8X/cobalt-precorrin-8 methylmutase: MTH_227.
Step 13: Cobyrinate <=> Cob(II)yrinate a,c diamide. Cobyrinate + 2 L-Glutamine + 2 ATP + 2 H2O <=> Cob(II)yrinate a,c diamide + 2 L-Glutamate + 2 ADP + 2 Orthophosphate (R05815, EC 6.3.5.11). Catalysed by cobyrinic acid a,c-diamide synthase: MTH_1460.

[Reaction sequence 3]
Step 1: CO2 <=> Formylmethanofuran. Formylmethanofuran + 2 Oxidized ferredoxin + H2O <=> Methanofuran + 2 Reduced ferredoxin + CO2 + 2 H+ (R03015, EC 1.2.7.12). Catalysed by formylmethanofuran dehydrogenase subunit A: MTH_1557; formylmethanofuran dehydrogenase subunit B: MTH_1559, MTH_919; formylmethanofuran dehydrogenase subunit C: MTH_1558, MTH_918; formylmethanofuran dehydrogenase subunit D: MTH_1556; 4Fe-4S ferredoxin: MTH_1553; 4Fe-4S ferredoxin: MTH_1554, MTH_926; 4Fe-4S ferredoxin: MTH_1555; formylmethanofuran dehydrogenase subunit E: MTH_1345, MTH_917.
Step 2: Formylmethanofuran <=> 5-Formyl-5,6,7,8-tetrahydromethanopterin. Formylmethanofuran + 5,6,7,8-Tetrahydromethanopterin <=> Methanofuran + 5-Formyl-5,6,7,8-tetrahydromethanopterin (R03390, EC 2.3.1.101). Catalysed by formylmethanofuran--tetrahydromethanopterin N-formyltransferase: MTH_1259, MTH_403.
Step 3: 5-Formyl-5,6,7,8-tetrahydromethanopterin <=> 5,10-Methenyltetrahydromethanopterin. 5,10-Methenyltetrahydromethanopterin + H2O <=> 5-Formyl-5,6,7,8-tetrahydromethanopterin + H+ (R03464, EC 3.5.4.27). Catalysed by methenyltetrahydromethanopterin cyclohydrolase: MTH_773.
Step 4: 5,10-Methenyltetrahydromethanopterin <=> 5,10-Methylenetetrahydromethanopterin. 5,10-Methylenetetrahydromethanopterin + Coenzyme F420 + H+ <=> 5,10-Methenyltetrahydromethanopterin + Reduced coenzyme F420 (R04456, EC 1.5.98.1). Catalysed by methylenetetrahydromethanopterin dehydrogenase: MTH_1464. Alternatively: 5,10-Methenyltetrahydromethanopterin + Hydrogen <=> 5,10-Methylenetetrahydromethanopterin + H+ (R04455, EC 1.12.98.2). Catalysed by 5,10-methenyltetrahydromethanopterin hydrogenase: MTH_1142.
Step 5: 5,10-Methylenetetrahydromethanopterin <=> 5-Methyl-5,6,7,8-tetrahydromethanopterin. 5,10-Methylenetetrahydromethanopterin + Reduced coenzyme F420 <=> 5-Methyl-5,6,7,8-tetrahydromethanopterin + Coenzyme F420 (R04464, EC 1.5.98.2). Catalysed by 5,10-methylenetetrahydromethanopterin reductase: MTH_1752.
Step 6: 5-Methyl-5,6,7,8-tetrahydromethanopterin + Coenzyme M => 2-(Methylthio)ethanesulfonate. 5-Methyl-5,6,7,8-tetrahydromethanopterin + Coenzyme M + 2 Sodium cation(side 1) <=> 5,6,7,8-Tetrahydromethanopterin + 2-(Methylthio)ethanesulfonate + 2 Sodium cation(side 2) (R04347, EC 7.2.1.4). Catalysed by tetrahydromethanopterin S-methyltransferase subunit A: MTH_1062, MTH_1159; tetrahydromethanopterin S-methyltransferase subunit B: MTH_1160; tetrahydromethanopterin S-methyltransferase subunit C: MTH_1161; tetrahydromethanopterin S-methyltransferase subunit D: MTH_1162; tetrahydromethanopterin S-methyltransferase subunit E: MTH_1163; tetrahydromethanopterin S-methyltransferase subunit F: MTH_1158; tetrahydromethanopterin S-methyltransferase subunit G: MTH_1157; tetrahydromethanopterin S-methyltransferase subunit H: MTH_1156.
Step 7: 2-(Methylthio)ethanesulfonate + Coenzyme B <=> Methane + Coenzyme M 7-mercaptoheptanoylthreonine-phosphate heterodisulfide. Coenzyme B + 2-(Methylthio)ethanesulfonate <=> Coenzyme M 7-mercaptoheptanoylthreonine-phosphate heterodisulfide + Methane (R04541, EC 2.8.4.1). Catalysed by methyl-coenzyme M reductase alpha subunit: MTH_1129, MTH_1164; methyl-coenzyme M reductase beta subunit: MTH_1132, MTH_1168; methyl-coenzyme M reductase gamma subunit: MTH_1130, MTH_1165.
Step 8: Coenzyme M 7-mercaptoheptanoylthreonine-phosphate heterodisulfide <=> Coenzyme B + Coenzyme M. Coenzyme B + Coenzyme M + 2 Oxidized ferredoxin <=> Coenzyme M 7-mercaptoheptanoylthreonine-phosphate heterodisulfide + 2 Reduced ferredoxin + 2 H+ (R11931, EC 1.8.7.3). Catalysed by heterodisulfide reductase subunit A2: MTH_1381; heterodisulfide reductase subunit B2: MTH_1879; heterodisulfide reductase subunit C2: MTH_1878. Alternatively: Coenzyme B + Coenzyme M + 2 Coenzyme F420 + 2 Reduced ferredoxin + 2 H+ <=> Coenzyme M 7-mercaptoheptanoylthreonine-phosphate heterodisulfide + 2 Reduced coenzyme F420 + 2 Oxidized ferredoxin (R11928, EC 1.8.98.4). Catalysed by heterodisulfide reductase subunit A2: MTH_1381; heterodisulfide reductase subunit B2: MTH_1879; heterodisulfide reductase subunit C2: MTH_1878. Alternatively: Coenzyme B + Coenzyme M + 2 Reduced ferredoxin + 2 H+ <=> Coenzyme M 7-mercaptoheptanoylthreonine-phosphate heterodisulfide + 2 Oxidized ferredoxin + 2 Hydrogen (R11943, EC 1.8.98.5). Catalysed by heterodisulfide reductase subunit A2: MTH_1381; heterodisulfide reductase subunit B2: MTH_1879; heterodisulfide reductase subunit C2: MTH_1878; F420-non-reducing hydrogenase large subunit: MTH_1134; F420-non-reducing hydrogenase iron-sulfur subunit: MTH_1136, MTH_1138; F420-non-reducing hydrogenase small subunit: MTH_1135. Alternatively: Coenzyme B + Coenzyme M + 2 Reduced ferredoxin + 2 CO2 + 2 H+ <=> Coenzyme M 7-mercaptoheptanoylthreonine-phosphate heterodisulfide + 2 Oxidized ferredoxin + 2 Formate (R11944, EC 1.8.98.6). Catalysed by formate dehydrogenase (coenzyme F420) beta subunit: MTH_1139; heterodisulfide reductase subunit A2: MTH_1381; heterodisulfide reductase subunit B2: MTH_1879; heterodisulfide reductase subunit C2: MTH_1878; F420-non-reducing hydrogenase iron-sulfur subunit: MTH_1136, MTH_1138; formate dehydrogenase (coenzyme F420) alpha subunit: MTH_1140.

[Reaction sequence 4]
Step 1: Pyruvate <=> (S)-2-Acetolactate. (S)-2-Acetolactate + CO2 <=> 2 Pyruvate (R00226, EC 2.2.1.6). Catalysed by acetolactate synthase I/II/III large subunit: MTH_1444, MTH_1602; acetolactate synthase I/III small subunit: MTH_1443.
Step 2: (S)-2-Acetolactate <=> 3-Hydroxy-3-methyl-2-oxobutanoic acid (R05071, EC 1.1.1.86). Catalysed by ketol-acid reductoisomerase: MTH_1442.
Step 3: 3-Hydroxy-3-methyl-2-oxobutanoic acid => (R)-2,3-Dihydroxy-3-methylbutanoate. (R)-2,3-Dihydroxy-3-methylbutanoate + NADP+ <=> 3-Hydroxy-3-methyl-2-oxobutanoic acid + NADPH + H+ (R04440, EC 1.1.1.86). Catalysed by ketol-acid reductoisomerase: MTH_1442.
- Alternative to steps 2-3: (S)-2-Acetolactate => (R)-2,3-Dihydroxy-3-methylbutanoate. (R)-2,3-Dihydroxy-3-methylbutanoate + NADP+ <=> (S)-2-Acetolactate + NADPH + H+ (R04439, EC 1.1.1.86). Catalysed by ketol-acid reductoisomerase: MTH_1442.
Step 4: (R)-2,3-Dihydroxy-3-methylbutanoate <=> 3-Methyl-2-oxobutanoic acid. (R)-2,3-Dihydroxy-3-methylbutanoate <=> 3-Methyl-2-oxobutanoic acid + H2O (R04441, EC 4.2.1.9). Catalysed by dihydroxy-acid dehydratase: MTH_1449.
Step 5: 3-Methyl-2-oxobutanoic acid <=> L-Valine. L-Valine + 2-Oxoglutarate <=> 3-Methyl-2-oxobutanoic acid + L-Glutamate (R01214, EC 2.6.1.42). Catalysed by branched-chain amino acid aminotransferase: MTH_1430.
Step 6: New starting compound: 2-Oxobutanoate <=> (S)-2-Aceto-2-hydroxybutanoate. Pyruvate + 2-Oxobutanoate <=> (S)-2-Aceto-2-hydroxybutanoate + CO2 (R08648, EC 2.2.1.6). Catalysed by acetolactate synthase I/II/III large subunit: MTH_1444, MTH_1602; acetolactate synthase I/III small subunit: MTH_1443.
Step 7: (S)-2-Aceto-2-hydroxybutanoate <=> (R)-3-Hydroxy-3-methyl-2-oxopentanoate (R05069, EC 1.1.1.86). Catalysed by ketol-acid reductoisomerase: MTH_1442.
Step 8: (R)-3-Hydroxy-3-methyl-2-oxopentanoate => (R)-2,3-Dihydroxy-3-methylpentanoate. (R)-2,3-Dihydroxy-3-methylpentanoate + NADP+ <=> (R)-3-Hydroxy-3-methyl-2-oxopentanoate + NADPH + H+ (R05068, EC 1.1.1.86). Catalysed by ketol-acid reductoisomerase: MTH_1442.
Step 9: (R)-2,3-Dihydroxy-3-methylpentanoate <=> (S)-3-Methyl-2-oxopentanoic acid. (R)-2,3-Dihydroxy-3-methylpentanoate <=> (S)-3-Methyl-2-oxopentanoic acid + H2O (R05070, EC 4.2.1.9). Catalysed by dihydroxy-acid dehydratase: MTH_1449.
Step 10: (S)-3-Methyl-2-oxopentanoic acid <=> L-Isoleucine. L-Isoleucine + 2-Oxoglutarate <=> (S)-3-Methyl-2-oxopentanoic acid + L-Glutamate (R02199, EC 2.6.1.42). Catalysed by branched-chain amino acid aminotransferase: MTH_1430.

[Reaction sequence 5]
Step 1: L-Aspartate <=> 4-Phospho-L-aspartate. ATP + L-Aspartate <=> ADP + 4-Phospho-L-aspartate (R00480, EC 2.7.2.4). Catalysed by aspartate kinase: MTH_802.
Step 2: 4-Phospho-L-aspartate <=> L-Aspartate 4-semialdehyde. L-Aspartate 4-semialdehyde + Orthophosphate + NADP+ <=> 4-Phospho-L-aspartate + NADPH + H+ (R02291, EC 1.2.1.11). Catalysed by aspartate-semialdehyde dehydrogenase: MTH_799.
Step 3: L-Aspartate 4-semialdehyde <=> (2S,4S)-4-Hydroxy-2,3,4,5-tetrahydrodipicolinate. L-Aspartate 4-semialdehyde + Pyruvate <=> (2S,4S)-4-Hydroxy-2,3,4,5-tetrahydrodipicolinate + H2O (R10147, EC 4.3.3.7). Catalysed by 4-hydroxy-tetrahydrodipicolinate synthase: MTH_801.
Step 4: (2S,4S)-4-Hydroxy-2,3,4,5-tetrahydrodipicolinate <=> 2,3,4,5-Tetrahydrodipicolinate. 2,3,4,5-Tetrahydrodipicolinate + NAD+ + H2O <=> (2S,4S)-4-Hydroxy-2,3,4,5-tetrahydrodipicolinate + NADH + H+ (R04198, EC 1.17.1.8). Catalysed by 4-hydroxy-tetrahydrodipicolinate reductase: MTH_800. Alternatively: 2,3,4,5-Tetrahydrodipicolinate + NADP+ + H2O <=> (2S,4S)-4-Hydroxy-2,3,4,5-tetrahydrodipicolinate + NADPH + H+ (R04199, EC 1.17.1.8). Catalysed by 4-hydroxy-tetrahydrodipicolinate reductase: MTH_800.
Step 5: 2,3,4,5-Tetrahydrodipicolinate <=> LL-2,6-Diaminoheptanedioate. LL-2,6-Diaminoheptanedioate + 2-Oxoglutarate <=> 2,3,4,5-Tetrahydrodipicolinate + L-Glutamate + H2O (R07613, EC 2.6.1.83). Catalysed by LL-diaminopimelate aminotransferase: MTH_52.
Step 6: LL-2,6-Diaminoheptanedioate <=> meso-2,6-Diaminoheptanedioate (R02735, EC 5.1.1.7). Catalysed by diaminopimelate epimerase: MTH_1334.
Step 7: meso-2,6-Diaminoheptanedioate <=> L-Lysine. meso-2,6-Diaminoheptanedioate <=> L-Lysine + CO2 (R00451, EC 4.1.1.20). Catalysed by diaminopimelate decarboxylase: MTH_1335.

[Reaction sequence 6 (genes listed for only part of it)]
Step 1: Acetate <=> Acetyl phosphate. Reaction R00315. No gene is listed for this step.
Step 2: Acetyl phosphate <=> Acetyl-CoA. Reaction R00230. No gene is listed for this step.
- Alternative to steps 1-2: Acetate <=> Acetyl-CoA. ATP + Acetate + CoA <=> AMP + Diphosphate + Acetyl-CoA (R00235, EC 6.2.1.1). Catalysed by acetyl-CoA synthetase: MTH_217, MTH_701.
Step 3: Acetyl-CoA <=> 5-Methyl-5,6,7,8-tetrahydromethanopterin. Acetyl-CoA + 5,6,7,8-Tetrahydromethanopterin <=> CoA + 5-Methyl-5,6,7,8-tetrahydromethanopterin + CO (R09096). Catalysed by acetyl-CoA decarbonylase/synthase, CODH/ACS complex subunit beta: MTH_1710; acetyl-CoA decarbonylase/synthase, CODH/ACS complex subunit delta: MTH_1712; acetyl-CoA decarbonylase/synthase, CODH/ACS complex subunit gamma: MTH_1713.
Step 4: 5-Methyl-5,6,7,8-tetrahydromethanopterin + Coenzyme M => 2-(Methylthio)ethanesulfonate. Reaction R04347 (MTH_1062, MTH_1159, MTH_1160, MTH_1161, MTH_1162, MTH_1163, MTH_1158, MTH_1157, MTH_1156), as in step 6 of reaction sequence 3.
Step 5: 2-(Methylthio)ethanesulfonate + Coenzyme B <=> Methane + Coenzyme M 7-mercaptoheptanoylthreonine-phosphate heterodisulfide. Reaction R04541 (MTH_1129, MTH_1164, MTH_1132, MTH_1168, MTH_1130, MTH_1165), as in step 7 of reaction sequence 3.
Step 6: Coenzyme M 7-mercaptoheptanoylthreonine-phosphate heterodisulfide <=> Coenzyme B + Coenzyme M. Reaction R11931 (MTH_1381, MTH_1879, MTH_1878), as in step 8 of reaction sequence 3. Alternatively: Reaction R11928 (MTH_1381, MTH_1879, MTH_1878), as in step 8 of reaction sequence 3. Alternatively: Reaction R11943 (MTH_1381, MTH_1879, MTH_1878, MTH_1134, MTH_1136, MTH_1138, MTH_1135), as in step 8 of reaction sequence 3. Alternatively: Reaction R11944 (MTH_1139, MTH_1381, MTH_1879, MTH_1878, MTH_1136, MTH_1138, MTH_1140), as in step 8 of reaction sequence 3.

[Reaction sequence 7 (genes listed for only part of it)]
Step 1: Acetyl-CoA <=> Acetoacetyl-CoA. 2 Acetyl-CoA <=> CoA + Acetoacetyl-CoA (R00238, EC 2.3.1.9). Catalysed by acetyl-CoA C-acetyltransferase: MTH_793.
Step 2: Acetoacetyl-CoA + Acetyl-CoA <=> (S)-3-Hydroxy-3-methylglutaryl-CoA. (S)-3-Hydroxy-3-methylglutaryl-CoA + CoA <=> Acetyl-CoA + H2O + Acetoacetyl-CoA (R01978, EC 2.3.3.10). Catalysed by hydroxymethylglutaryl-CoA synthase: MTH_792.
Step 3: (S)-3-Hydroxy-3-methylglutaryl-CoA <=> (R)-Mevalonate. (R)-Mevalonate + CoA + 2 NADP+ <=> (S)-3-Hydroxy-3-methylglutaryl-CoA + 2 NADPH + 2 H+ (R02082, EC 1.1.1.34). Catalysed by hydroxymethylglutaryl-CoA reductase (NADPH): MTH_562.
Step 4: (R)-Mevalonate <=> (R)-5-Phosphomevalonate. ATP + (R)-Mevalonate <=> ADP + (R)-5-Phosphomevalonate (R02245, EC 2.7.1.36). Catalysed by mevalonate kinase: MTH_46.
Step 5: (R)-5-Phosphomevalonate <=> trans-Anhydromevalonate 5-phosphate. (R)-5-Phosphomevalonate <=> trans-Anhydromevalonate 5-phosphate + H2O (R12894, EC 4.2.1.182). Catalysed by phosphomecalonate degydratase small subunit: MTH_1530; phosphomecalonate degydratase large subunit: MTH_1421.
Step 6: trans-Anhydromevalonate 5-phosphate <=> Isopentenyl phosphate. trans-Anhydromevalonate 5-phosphate <=> Isopentenyl phosphate + CO2 (R12895, EC 4.1.1.126). Catalysed by flavin prenyltransferase: MTH_147; anhydromevalonate phosphate decarboxylase: MTH_1394.
Step 7: From the product of step 3: (R)-Mevalonate <=> (R)-Mevalonate 3-phosphate. Reaction R10779. No gene is listed for this step.
Step 8: (R)-Mevalonate 3-phosphate <=> (R)-Mevalonate 3,5-bisphosphate. Reaction R10780. No gene is listed for this step.
Step 9: (R)-Mevalonate 3,5-bisphosphate <=> Isopentenyl phosphate. Reaction R10781. No gene is listed for this step.
Step 10: Isopentenyl phosphate <=> Isopentenyl diphosphate. ATP + Isopentenyl phosphate <=> ADP + Isopentenyl diphosphate (R10093, EC 2.7.4.26). Catalysed by isopentenyl phosphate kinase: MTH_47.
Step 11: Isopentenyl diphosphate <=> Dimethylallyl diphosphate (R01123, EC 5.3.3.2). Catalysed by isopentenyl-diphosphate Delta-isomerase: MTH_48.

[Reaction sequence 8]
Step 1: Chorismate <=> Anthranilate. Chorismate + Ammonia <=> Anthranilate + Pyruvate + H2O (R00985, EC 4.1.3.27). Catalysed by anthranilate synthase component I: MTH_1655; anthranilate synthase component II: MTH_1656. Alternatively: Chorismate + L-Glutamine <=> Anthranilate + Pyruvate + L-Glutamate (R00986, EC 4.1.3.27). Catalysed by anthranilate synthase component I: MTH_1655; anthranilate synthase component II: MTH_1656.
Step 2: Anthranilate <=> N-(5-Phospho-D-ribosyl)anthranilate. N-(5-Phospho-D-ribosyl)anthranilate + Diphosphate <=> Anthranilate + 5-Phospho-alpha-D-ribose 1-diphosphate (R01073, EC 2.4.2.18). Catalysed by anthranilate phosphoribosyltransferase: MTH_1661.
Step 3: N-(5-Phospho-D-ribosyl)anthranilate <=> 1-(2-Carboxyphenylamino)-1-deoxy-D-ribulose 5-phosphate (R03509, EC 5.3.1.24). Catalysed by phosphoribosylanthranilate isomerase: MTH_1658.
Step 4: 1-(2-Carboxyphenylamino)-1-deoxy-D-ribulose 5-phosphate <=> Indoleglycerol phosphate. 1-(2-Carboxyphenylamino)-1-deoxy-D-ribulose 5-phosphate <=> Indoleglycerol phosphate + CO2 + H2O (R03508, EC 4.1.1.48). Catalysed by indole-3-glycerol phosphate synthase: MTH_1657.
Step 5: Indoleglycerol phosphate <=> L-Tryptophan. L-Serine + Indoleglycerol phosphate <=> L-Tryptophan + D-Glyceraldehyde 3-phosphate + H2O (R02722, EC 4.2.1.20). Catalysed by tryptophan synthase alpha chain: MTH_1660; tryptophan synthase beta chain: MTH_1659; tryptophan synthase beta chain: MTH_1476.

[Reaction sequence 9]
Step 1: L-Glutamine <=> Carbamoyl phosphate. 2 ATP + L-Glutamine + HCO3- + H2O <=> 2 ADP + Orthophosphate + L-Glutamate + Carbamoyl phosphate (R00575, EC 6.3.5.5). Catalysed by carbamoyl-phosphate synthase large subunit: MTH_996, MTH_997; carbamoyl-phosphate synthase small subunit: MTH_998.
Step 2: Carbamoyl phosphate <=> N-Carbamoyl-L-aspartate. Carbamoyl phosphate + L-Aspartate <=> Orthophosphate + N-Carbamoyl-L-aspartate (R01397, EC 2.1.3.2). Catalysed by aspartate carbamoyltransferase catalytic subunit: MTH_1413; aspartate carbamoyltransferase regulatory subunit: MTH_850.
Step 3: N-Carbamoyl-L-aspartate <=> (S)-Dihydroorotate. (S)-Dihydroorotate + H2O <=> N-Carbamoyl-L-aspartate (R01993, EC 3.5.2.3). Catalysed by dihydroorotase: MTH_1127.
Step 4: (S)-Dihydroorotate <=> Orotate. (S)-Dihydroorotate + NAD+ <=> Orotate + H+ + NADH (R01869, EC 1.3.1.14). Catalysed by dihydroorotate dehydrogenase electron transfer subunit: MTH_1212; dihydroorotate dehydrogenase (NAD+) catalytic subunit: MTH_1213.
Step 5: Orotate + 5-Phospho-alpha-D-ribose 1-diphosphate <=> Orotidine 5'-phosphate. Orotidine 5'-phosphate + Diphosphate <=> Orotate + 5-Phospho-alpha-D-ribose 1-diphosphate (R01870, EC 2.4.2.10). Catalysed by orotate phosphoribosyltransferase: MTH_1860.
Step 6: Orotidine 5'-phosphate <=> UMP. Orotidine 5'-phosphate <=> UMP + CO2 (R00965, EC 4.1.1.23). Catalysed by orotidine-5'-phosphate decarboxylase: MTH_129.

[Reaction sequence 10]
Step 1: 5-Amino-6-(1-D-ribitylamino)uracil <=> 5-Amino-5-(4-hydroxybenzyl)-6-(D-ribitylimino)-5,6-dihydrouracil. 5-Amino-6-(1-D-ribitylamino)uracil + L-Tyrosine + S-Adenosyl-L-methionine <=> 5-Amino-5-(4-hydroxybenzyl)-6-(D-ribitylimino)-5,6-dihydrouracil + Iminoglycine + L-Methionine + 5'-Deoxyadenosine (R12161, EC 2.5.1.147). Catalysed by 5-amino-6-(D-ribitylamino)uracil---L-tyrosine 4-hydroxyphenyl transferase: MTH_820.
Step 2: 5-Amino-5-(4-hydroxybenzyl)-6-(D-ribitylimino)-5,6-dihydrouracil <=> 7,8-Didemethyl-8-hydroxy-5-deazariboflavin. 5-Amino-5-(4-hydroxybenzyl)-6-(D-ribitylimino)-5,6-dihydrouracil + S-Adenosyl-L-methionine <=> 7,8-Didemethyl-8-hydroxy-5-deazariboflavin + Ammonia + L-Methionine + 5'-Deoxyadenosine (R12162, EC 4.3.1.32). Catalysed by 7,8-didemethyl-8-hydroxy-5-deazariboflavin synthase: MTH_1198.
Step 3: New starting compound: (2S)-2-Phospholactate <=> (2S)-Lactyl-2-diphospho-5'-guanosine. (2S)-2-Phospholactate + GTP <=> (2S)-Lactyl-2-diphospho-5'-guanosine + Diphosphate (R09397, EC 2.7.7.68). Catalysed by 2-phospho-L-lactate/phosphoenolpyruvate guanylyltransferase: MTH_613.
Step 4: (2S)-Lactyl-2-diphospho-5'-guanosine + 7,8-Didemethyl-8-hydroxy-5-deazariboflavin <=> Coenzyme F420-0. 7,8-Didemethyl-8-hydroxy-5-deazariboflavin + (2S)-Lactyl-2-diphospho-5'-guanosine <=> Coenzyme F420-0 + GMP (R09398, EC 2.7.8.28). Catalysed by LPPG:FO 2-phospho-L-lactate transferase: MTH_1018.
Step 5: Coenzyme F420-0 <=> Coenzyme F420-1. Coenzyme F420-0 + GTP + L-Glutamate <=> Coenzyme F420-1 + GDP + Orthophosphate (R09399, EC 6.3.2.31). Catalysed by coenzyme F420-0:L-glutamate ligase / coenzyme F420-1:gamma-L-glutamate ligase: MTH_1019.
Step 6: Coenzyme F420-1 <=> Coenzyme F420. Coenzyme F420-1 + GTP + L-Glutamate <=> Coenzyme F420 + GDP + Orthophosphate (R09400, EC 6.3.2.34). Catalysed by coenzyme F420-0:L-glutamate ligase / coenzyme F420-1:gamma-L-glutamate ligase: MTH_1019.

[Reaction sequence 11]
Step 1: Lycopene <=> Dihydroisopentenyldehydrorhodopin. Dimethylallyl diphosphate + Lycopene + H2O <=> Dihydroisopentenyldehydrorhodopin + Diphosphate (R12285, EC 2.5.1.150). Catalysed by lycopene elongase/hydratase (dihydrobisanhydrobacterioruberin-forming): MTH_1809.
Step 2: Dihydroisopentenyldehydrorhodopin <=> Isopentenyldehydrorhodopin. Dihydroisopentenyldehydrorhodopin + Acceptor <=> Isopentenyldehydrorhodopin + Reduced acceptor (R12708, EC 1.3.99.37). Catalysed by 1-hydroxy-2-isopentenylcarotenoid 3,4-desaturase: MTH_1807.
Step 3: Isopentenyldehydrorhodopin <=> Dihydrobisanhydrobacterioruberin. Dimethylallyl diphosphate + Isopentenyldehydrorhodopin + H2O <=> Dihydrobisanhydrobacterioruberin + Diphosphate (R12286, EC 2.5.1.150). Catalysed by lycopene elongase/hydratase (dihydrobisanhydrobacterioruberin-forming): MTH_1809.
Step 4: Dihydrobisanhydrobacterioruberin <=> Bisanhydrobacterioruberin. Dihydrobisanhydrobacterioruberin + Acceptor <=> Bisanhydrobacterioruberin + Reduced acceptor (R12709, EC 1.3.99.37). Catalysed by 1-hydroxy-2-isopentenylcarotenoid 3,4-desaturase: MTH_1807.
Step 5: Bisanhydrobacterioruberin <=> Monoanhydrobacterioruberin. Monoanhydrobacterioruberin <=> Bisanhydrobacterioruberin + H2O (R12712, EC 4.2.1.161). Catalysed by bisanhydrobacterioruberin hydratase: MTH_1810.
Step 6: Monoanhydrobacterioruberin <=> Bacterioruberin. Bacterioruberin <=> Monoanhydrobacterioruberin + H2O (R12711, EC 4.2.1.161). Catalysed by bisanhydrobacterioruberin hydratase: MTH_1810.

[Reaction sequence 12]
Step 1: Phosphoenolpyruvate <=> (2R)-O-Phospho-3-sulfolactate. (2R)-O-Phospho-3-sulfolactate <=> Sulfite + Phosphoenolpyruvate (R07476, EC 4.4.1.19). Catalysed by phosphosulfolactate synthase: MTH_1674.
Step 2: (2R)-O-Phospho-3-sulfolactate <=> (2R)-3-Sulfolactate. (2R)-O-Phospho-3-sulfolactate + H2O <=> (2R)-3-Sulfolactate + Orthophosphate (R05789, EC 3.1.3.71). Catalysed by 2-phosphosulfolactate phosphatase: MTH_1182.
Step 3: (2R)-3-Sulfolactate <=> 3-Sulfopyruvate. (2R)-3-Sulfolactate + NAD+ <=> 3-Sulfopyruvate + NADH + H+ (R07136, EC 1.1.1.337, 1.1.1.37). Catalysed by malate dehydrogenase: MTH_188; L-2-hydroxycarboxylate dehydrogenase (NAD+): MTH_1205.
Step 4: 3-Sulfopyruvate <=> Sulfoacetaldehyde. 3-Sulfopyruvate <=> Sulfoacetaldehyde + CO2 (R05774, EC 4.1.1.79). Catalysed by sulfopyruvate decarboxylase subunit alpha: MTH_1206; sulfopyruvate decarboxylase subunit beta: MTH_1207.
Step 5: Sulfoacetaldehyde <=> Coenzyme M. [Protein]-S-sulfanyl-L-cysteine + Sulfoacetaldehyde + 4 Reduced ferredoxin + 4 H+ <=> [Protein]-L-cysteine + Coenzyme M + 4 Oxidized ferredoxin (R09153, EC 2.8.1.17). Catalysed by sulfoacetaldehyde sulfurtransferase: MTH_1684.

[Reaction sequence 13]
Step 1: L-Glutamate <=> N-Acetyl-L-glutamate. Acetyl-CoA + L-Glutamate <=> CoA + N-Acetyl-L-glutamate (R00259, EC 2.3.1.1). Catalysed by glutamate N-acetyltransferase / amino-acid N-acetyltransferase: MTH_182.
Step 2: N-Acetyl-L-glutamate <=> N-Acetyl-L-glutamate 5-phosphate. ATP + N-Acetyl-L-glutamate <=> ADP + N-Acetyl-L-glutamate 5-phosphate (R02649, EC 2.7.2.8). Catalysed by acetylglutamate kinase: MTH_183.
Step 3: N-Acetyl-L-glutamate 5-phosphate <=> N-Acetyl-L-glutamate 5-semialdehyde. N-Acetyl-L-glutamate 5-semialdehyde + Orthophosphate + NADP+ <=> N-Acetyl-L-glutamate 5-phosphate + NADPH + H+ (R03443, EC 1.2.1.38). Catalysed by N-acetyl-gamma-glutamyl-phosphate reductase: MTH_846.
Step 4: N-Acetyl-L-glutamate 5-semialdehyde <=> N-Acetylornithine. N-Acetylornithine + 2-Oxoglutarate <=> N-Acetyl-L-glutamate 5-semialdehyde + L-Glutamate (R02283, EC 2.6.1.11). Catalysed by acetylornithine/N-succinyldiaminopimelate aminotransferase: MTH_1337.
Step 5: N-Acetylornithine <=> L-Ornithine. N-Acetylornithine + L-Glutamate <=> L-Ornithine + N-Acetyl-L-glutamate (R02282, EC 2.3.1.35). Catalysed by glutamate N-acetyltransferase / amino-acid N-acetyltransferase: MTH_182.

[Reaction sequence 14]
Step 1: UMP <=> UDP. ATP + UMP <=> ADP + UDP (R00158, EC 2.7.4.22). Catalysed by uridylate kinase: MTH_879.
Step 2: UDP <=> UTP. ATP + UDP <=> ADP + UTP (R00156, EC 2.7.4.6). Catalysed by nucleoside-diphosphate kinase: MTH_258.
Step 3: UTP <=> CTP. ATP + UTP + Ammonia <=> ADP + Orthophosphate + CTP (R00571, EC 6.3.4.2). Catalysed by CTP synthase: MTH_419. Alternatively: ATP + UTP + L-Glutamine + H2O <=> ADP + Orthophosphate + CTP + L-Glutamate (R00573, EC 6.3.4.2). Catalysed by CTP synthase: MTH_419.
Step 4: CTP <=> CDP. ATP + CDP <=> ADP + CTP (R00570, EC 2.7.4.6). Catalysed by nucleoside-diphosphate kinase: MTH_258.

This pathway is Metabolic pathways - Methanothermobacter thermautotrophicus.
KEGG pathway mth01100
Class: Pathway map
